Cardiolipin Biosynthesis CL(i-13:0/20:0/i-20:0/23:0) (PW334792)

Organism: Mus musculus
Category: Metabolic
Propagated by homology from PW247989

Summary:
Cardiolipin (CL) is an important component of the inner mitochondrial membrane where it constitutes about 20% of the total lipid composition. It is essential for the optimal function of numerous enzymes that are involved in mitochondrial energy metabolism (Wikipedia). Cardiolipin biosynthesis occurs mainly in the mitochondria, but there also exists an alternative synthesis route for CDP-diacylglycerol that takes place in the endoplasmic reticulum. This second route may supplement this pathway. All membrane-localized enzymes are coloured dark green in the image. First, dihydroxyacetone phosphate (or glycerone phosphate) from glycolysis is used by the cytosolic enzyme glycerol-3-phosphate dehydrogenase [NAD(+)] to synthesize sn-glycerol 3-phosphate. Second, the mitochondrial outer membrane enzyme glycerol-3-phosphate acyltransferase esterifies an acyl-group to the sn-1 position of sn-glycerol 3-phosphate to form 1-acyl-sn-glycerol 3-phosphate (lysophosphatidic acid or LPA). Third, the enzyme 1-acyl-sn-glycerol-3-phosphate acyltransferase converts LPA into phosphatidic acid (PA or 1,2-diacyl-sn-glycerol 3-phosphate) by esterifying an acyl-group to the sn-2 position of the glycerol backbone. PA is then transferred to the inner mitochondrial membrane to continue cardiolipin synthesis. Fourth, magnesium-dependent phosphatidate cytidylyltransferase catalyzes the conversion of PA into CDP-diacylglycerol. Fifth, CDP-diacylglycerol--glycerol-3-phosphate 3-phosphatidyltransferase synthesizes phosphatidylglycerophosphate (PGP). Sixth, phosphatidylglycerophosphatase and protein-tyrosine phosphatase dephosphorylates PGP to form phosphatidylglycerol (PG). Last, cardiolipin synthase catalyzes the synthesis of cardiolipin by transferring a phosphatidyl group from a second CDP-diacylglycerol to PG. It requires a divalent metal cation cofactor.

Proteins:
Glycerol-3-phosphate dehydrogenase [NAD(+)], cytoplasmic (Gpd1, P13707); Glycerol-3-phosphate dehydrogenase [NAD(+)], cytoplasmic (Gpd1, Q5DTS5); 1-Acyl-sn-glycerol-3-phosphate acyltransferase epsilon (Agpat5, Q9D1E8); 1-acyl-sn-glycerol-3-phosphate acyltransferase epsilon (Agpat5, Q8CGN6); Phosphatidate cytidylyltransferase 2 (Cds2, Q99L43); Phosphatidate cytidylyltransferase 2 (Cds2, Q6NSU1); CDP-diacylglycerol--glycerol-3-phosphate 3-phosphatidyltransferase, mitochondrial (Pgs1, Q8BHF7); CDP-diacylglycerol--glycerol-3-phosphate 3-phosphatidyltransferase, mitochondrial (Pgs1, Q8R4R7); Phosphatidylglycerophosphatase and protein-tyrosine phosphatase 1 (Ptpmt1, Q66GT5); Phosphatidylglycerophosphatase and protein-tyrosine phosphatase 1 (Ptpmt1, Q9D622); Glycerol-3-phosphate acyltransferase; Cardiolipin synthase

Genes in the diagram:
Gpam, Crls1

Metabolites:
Coenzyme A; Cytidine monophosphate; Cytidine triphosphate; Dihydroxyacetone phosphate; Eicosanoyl-CoA; Glycerol 3-phosphate; Hydrogen Ion; Isotridecanoyl-CoA; LysoPA(i-13:0/0:0); NAD; NADH; PG(16:0/16:0); Phosphate; Pyrophosphate; Water

Reactions among these elements:
1. Dihydroxyacetone phosphate + NADH => Glycerol 3-phosphate + NAD; catalyst: Glycerol-3-phosphate dehydrogenase [NAD(+)], cytoplasmic (Gpd1)
2. Isotridecanoyl-CoA + Glycerol 3-phosphate => Coenzyme A + LysoPA(i-13:0/0:0); catalyst: Glycerol-3-phosphate acyltransferase